One subsystem of AGORA2 Escherichia coli STEC B2F1, a genome-scale metabolic model of Escherichia coli STEC B2F1, version 2.01: 3 reactions and 6 genes.

reaction | equation | compartment | EC | gene rule | PMID
Superoxide Dismutase | 2 H+ + 2 superoxide -> Hydrogen peroxide + O2 | cytosol | 1.15.1.1 | BC34_RS03425 or BC34_RS14640 or BC34_RS14685 | -
hydrogen peroxide reductase (thioredoxin) | Hydrogen peroxide + Reduced thioredoxin -> 2 H2O + Oxidized thioredoxin | cytosol | 1.11.1.7 | BC34_RS04100 | -
Hydrogen-Peroxide:Hydrogen-Peroxide Oxidoreductase Ec:1.11.1.6 | 2 Hydrogen peroxide -> 2 H2O + O2 | cytosol | 1.11.1.6 | BC34_RS14280 or BC34_RS03050 | -

Subsystem: ROS detoxification